mutant_rpe (IdunBurgos/SteadierCom-Case-Studies): Oxidative Phosphorylation
Organism: an organism or community that the file does not name
52 reactions and 103 genes.
The model file names no subsystems; reactions are grouped by the subsystem or pathway that their identifiers have in BiGG, VMH, KEGG or MetaCyc, so a group may be only a fragment of its pathway.

- Glycerol 3-phosphate + Ubiquinone-8 -> Dihydroxyacetone phosphate + Ubiquinol-8 in the cytosol. Glycerol-3-phosphate dehydrogenase (ubiquinone-8), encoded by (glpC and glpB and glpA) or glpD.
- Gamma-butyrobetainyl-CoA + L-Carnitine <-> L-Carnitinyl-CoA + Gamma-butyrobetaine in the cytosol. Gamma-butyrobetainyl-CoA: carnitine CoA transferase (EC 2.8.3.21), encoded by caiB.
- L-Carnitine + Crotonobetainyl-CoA <-> L-Carnitinyl-CoA + Crotonobetaine in the cytosol. Crotonobetainyl-CoA: carnitine CoA transferase (EC 2.8.3.21), encoded by caiB.
- L-Carnitinyl-CoA <-> Crotonobetainyl-CoA + H2O in the cytosol. Carnityl-CoA dehydratse (EC 4.2.1.149), encoded by caiD.
- L-Carnitinyl-CoA <-> D-carnitinyl-CoA in the cytosol. Carnitine-CoA racemase (EC 5.1.1), encoded by caiD.
- ATP + Coenzyme A + Crotonobetaine -> ADP + Crotonobetainyl-CoA + Phosphate in the cytosol. Crotonobetaine-CoA Ligase, encoded by caiC.
- H+ + Nicotinamide adenine dinucleotide phosphate - reduced + Oxidized thioredoxin -> Nicotinamide adenine dinucleotide phosphate + Reduced thioredoxin in the cytosol. Thioredoxin reductase (NADPH) (EC 1.8.1.9, 1.6.4.5), encoded by (trxB and trxA) or (trxC and trxB).
- Nicotinamide adenine dinucleotide + Nicotinamide adenine dinucleotide phosphate - reduced -> Nicotinamide adenine dinucleotide - reduced + Nicotinamide adenine dinucleotide phosphate in the cytosol. NAD transhydrogenase (EC 1.6.1.3, 1.6.1.2, 1.6.1.1), encoded by sthA.
- H+ + Nicotinamide adenine dinucleotide - reduced + Ubiquinone-8 -> Nicotinamide adenine dinucleotide + Ubiquinol-8 in the cytosol. NADH dehydrogenase (ubiquinone-8 ), encoded by ndh or kefF or chrR or wrbA.
- 2 H+ [periplasm] + Nicotinamide adenine dinucleotide - reduced [cytosol] + Nicotinamide adenine dinucleotide phosphate [cytosol] -> 2 H+ [cytosol] + Nicotinamide adenine dinucleotide [cytosol] + Nicotinamide adenine dinucleotide phosphate - reduced [cytosol]. NAD(P) transhydrogenase (periplasm) (EC 1.6.1.1), encoded by pntB and pntA.
- ADP [cytosol] + 4 H+ [periplasm] + Phosphate [cytosol] <-> ATP [cytosol] + H2O [cytosol] + 3 H+ [cytosol]. ATP synthase (four protons for one ATP) (periplasm) (EC 3.6.3.14), encoded by (atpI and atpC and atpG and atpH and atpA and atpD and atpB and atpF and atpE) or (atpC and atpG and atpH and atpA and atpD and atpB and atpF and atpE).
- D-Glucose [periplasm] + H2O [periplasm] + Ubiquinone-8 [cytosol] -> D-Gluconate [periplasm] + H+ [periplasm] + Ubiquinol-8 [cytosol]. Glucose dehydrogenase (ubiquinone-8 as acceptor) (periplasm), encoded by gcd or yliI.
- 2 H+ [cytosol] + 0.5 O2 [cytosol] + Ubiquinol-8 [cytosol] -> H2O [cytosol] + 2 H+ [periplasm] + Ubiquinone-8 [cytosol]. Cytochrome oxidase bd (ubiquinol-8: 2 protons) (periplasm), encoded by (cbdA and cbdB) or (cydB and cydA and cydX).
- L-Lactate + Ubiquinone-8 -> Pyruvate + Ubiquinol-8 in the cytosol. L-Lactate dehydrogenase (ubiquinone) (EC 1.1.2.3), encoded by (ykgG and ykgE and ykgF) or lldD.
- H2O + Pyruvate + Ubiquinone-8 -> Acetate + CO2 + Ubiquinol-8 in the cytosol. Pyruvate oxidase, encoded by poxB.
- H+ + Nicotinamide adenine dinucleotide phosphate - reduced + Ubiquinone-8 -> Nicotinamide adenine dinucleotide phosphate + Ubiquinol-8 in the cytosol. NADPH Quinone Reductase (Ubiquinone-8), encoded by mdaB.
- ATP + Diphosphate -> ADP + Inorganic triphosphate in the cytosol. Polyphosphate kinase, encoded by ppk.
- ATP + Phosphate -> ADP + Diphosphate in the cytosol. Polyphosphate kinase, encoded by ppk.
- 2 H+ [cytosol] + Nitrate [cytosol] + Ubiquinol-8 [cytosol] -> H2O [cytosol] + 2 H+ [periplasm] + Nitrite [cytosol] + Ubiquinone-8 [cytosol]. Nitrate reductase (Ubiquinol-8) (periplasm), encoded by (narY and narZ and narW and narV) or (narG and narI and narJ and narH).
- 5 H+ + 3 Nicotinamide adenine dinucleotide - reduced + Nitrite -> 2 H2O + 3 Nicotinamide adenine dinucleotide + Ammonium in the cytosol. Nitrite Reductase (NADH) (EC 1.7.1.4, 1.7.1.15), encoded by nirD and nirB.
- D-Lactate + Ubiquinone-8 -> Pyruvate + Ubiquinol-8 in the cytosol. D-lactate dehydrogenase, encoded by dld.
- 2 O2 + Ubiquinol-8 -> 2 H+ + 2 Superoxide anion + Ubiquinone-8 in the cytosol. Quinol monooxygenase (Ubiquinol-8), encoded by ygiN.
- Hydrogen [cytosol] + 2 H+ [cytosol] + Ubiquinone-8 [cytosol] -> 2 H+ [periplasm] + Ubiquinol-8 [cytosol]. Hydrogenase (ubiquinone-8: 2 protons) (periplasm), encoded by (hyaB and hyaC and hyaA) or (hybC and hybO and hybA and hybB) or (hycD and hycC and hycB and hycF and hycE and hycG).
- 4 H+ [cytosol] + 0.5 O2 [cytosol] + Ubiquinol-8 [cytosol] -> H2O [cytosol] + 4 H+ [periplasm] + Ubiquinone-8 [cytosol]. Cytochrome oxidase bo3 (ubiquinol-8: 4 protons) (periplasm), encoded by cyoA and cyoB and cyoD and cyoC.
- Ubiquinone-8 + Succinate -> Fumarate + Ubiquinol-8 in the cytosol. Succinate dehydrogenase (irreversible), encoded by sdhC and sdhD and sdhA and sdhB.
- 4 H+ [cytosol] + Nicotinamide adenine dinucleotide - reduced [cytosol] + Ubiquinone-8 [cytosol] -> 3 H+ [periplasm] + Nicotinamide adenine dinucleotide [cytosol] + Ubiquinol-8 [cytosol]. NADH dehydrogenase (ubiquinone-8 & 3 protons) (periplasm) (EC 1.6.5.3), encoded by nuoK and nuoM and nuoF and nuoH and nuoL and nuoA and nuoN and nuoB and nuoG and nuoI and nuoC and nuoJ and nuoE.
- ATP + Coenzyme A + D-Carnitine -> ADP + D-carnitinyl-CoA + Phosphate in the cytosol. D-Carnitine-CoA Ligase, encoded by caiC.
- ATP + Coenzyme A + L-Carnitine -> ADP + L-Carnitinyl-CoA + Phosphate in the cytosol. Carnitine-CoA Ligase, encoded by caiC.
- Formate [periplasm] + 2 H+ [cytosol] + Ubiquinone-8 [cytosol] -> CO2 [periplasm] + H+ [periplasm] + Ubiquinol-8 [cytosol]. Formate dehydrogenase (quinone-8) (periplasm), encoded by (fdoH and fdoG and fdoI) or (fdnG and fdnI and fdnH).
- 2-Demethylmenaquinone 8 + Glycerol 3-phosphate -> 2-Demethylmenaquinol 8 + Dihydroxyacetone phosphate in the cytosol. Glycerol-3-phosphate dehydrogenase (demethylmenaquinone-8) (EC 1.1.99.5), encoded by glpC and glpB and glpA.
- 2-Demethylmenaquinol 8 + H+ + Trimethylamine N-oxide -> 2-Demethylmenaquinone 8 + H2O + Trimethylamine in the cytosol. Trimethylamine N-oxide reductase (demethylmenaquinol 8), encoded by dmsB and dmsC and dmsA.
- 2-Demethylmenaquinone 8 + H+ + Nicotinamide adenine dinucleotide - reduced -> 2-Demethylmenaquinol 8 + Nicotinamide adenine dinucleotide in the cytosol. NADH dehydrogenase (demethylmenaquinone-8 & 0 protons), encoded by ndh or wrbA or kefF or chrR.
- 2-Demethylmenaquinol 8 + Dimethyl sulfoxide -> 2-Demethylmenaquinone 8 + Dimethyl sulfide + H2O in the cytosol. Dimethyl sulfoxide reductase (Demethylmenaquinol 8), encoded by dmsB and dmsC and dmsA.
- 2-Demethylmenaquinone 8 + H+ + Nicotinamide adenine dinucleotide phosphate - reduced -> 2-Demethylmenaquinol 8 + Nicotinamide adenine dinucleotide phosphate in the cytosol. NADPH Quinone Reductase (2-Demethylmenaquinone-8), encoded by mdaB.
- 2-Demethylmenaquinol 8 [cytosol] + H+ [periplasm] + Trimethylamine N-oxide [periplasm] -> 2-Demethylmenaquinone 8 [cytosol] + H2O [periplasm] + Trimethylamine [periplasm]. Trimethylamine N-oxide reductase (demethylmenaquinol 8) (periplasm), encoded by (torA and torC) or (torZ and torY).
- 2-Demethylmenaquinone 8 [cytosol] + Hydrogen [cytosol] + 2 H+ [cytosol] -> 2-Demethylmenaquinol 8 [cytosol] + 2 H+ [periplasm]. Hydrogenase (Demethylmenaquinone-8: 2 protons) (periplasm) (EC 1.18.99.1), encoded by (hyaB and hyaC and hyaA) or (hybC and hybO and hybA and hybB).
- 2-Demethylmenaquinol 8 [cytosol] + Dimethyl sulfoxide [periplasm] -> 2-Demethylmenaquinone 8 [cytosol] + Dimethyl sulfide [periplasm] + H2O [periplasm]. Dimethyl sulfoxide reductase (Demethylmenaquinol 8) (periplasm), encoded by torZ and torY.
- 2-Demethylmenaquinone 8 [cytosol] + 4 H+ [cytosol] + Nicotinamide adenine dinucleotide - reduced [cytosol] -> 2-Demethylmenaquinol 8 [cytosol] + 3 H+ [periplasm] + Nicotinamide adenine dinucleotide [cytosol]. NADH dehydrogenase (demethylmenaquinone-8 & 3 protons) (periplasm) (EC 1.6.5.3), encoded by nuoK and nuoM and nuoF and nuoH and nuoL and nuoA and nuoN and nuoB and nuoG and nuoI and nuoC and nuoJ and nuoE.
- H+ + Menaquinone 8 + Nicotinamide adenine dinucleotide - reduced -> Menaquinol 8 + Nicotinamide adenine dinucleotide in the cytosol. NADH dehydrogenase (menaquinone-8 & 0 protons), encoded by ndh or chrR or kefF or wrbA.
- Dimethyl sulfoxide + Menaquinol 8 -> Dimethyl sulfide + H2O + Menaquinone 8 in the cytosol. Dimethyl sulfoxide reductase (Menaquinol 8), encoded by (ynfG and ynfH and ynfF and ynfE) or (dmsB and dmsC and dmsA).
- Glycerol 3-phosphate + Menaquinone 8 -> Dihydroxyacetone phosphate + Menaquinol 8 in the cytosol. Glycerol-3-phosphate dehydrogenase (menaquinone-8), encoded by glpC and glpB and glpA.
- H+ + Menaquinol 8 + Trimethylamine N-oxide -> H2O + Menaquinone 8 + Trimethylamine in the cytosol. Trimethylamine N-oxide reductase (menaquinol 8), encoded by (dmsB and dmsC and dmsA) or (ynfG and ynfH and ynfF and ynfE).
- Hydrogen [cytosol] + 2 H+ [cytosol] + Menaquinone 8 [cytosol] -> 2 H+ [periplasm] + Menaquinol 8 [cytosol]. Hydrogenase (menaquinone8: 2 protons) (periplasm), encoded by (hyaB and hyaC and hyaA) or (hybC and hybO and hybA and hybB).
- 2 H+ [cytosol] + Menaquinol 8 [cytosol] + Nitrate [cytosol] -> H2O [cytosol] + 2 H+ [periplasm] + Menaquinone 8 [cytosol] + Nitrite [cytosol]. Nitrate reductase (Menaquinol-8) (periplasm), encoded by (narY and narZ and narW and narV) or (narG and narI and narJ and narH).
- L-Lactate + Menaquinone 8 -> Menaquinol 8 + Pyruvate in the cytosol. L-Lactate dehydrogenase (menaquinone) (EC 1.1.2.3), encoded by (ykgE and ykgG and ykgF) or lldD.
- H+ [periplasm] + Menaquinol 8 [cytosol] + Trimethylamine N-oxide [periplasm] -> H2O [periplasm] + Menaquinone 8 [cytosol] + Trimethylamine [periplasm]. Trimethylamine N-oxide reductase (menaquinol 8) (periplasm), encoded by (torA and torC) or (torZ and torY).
- H+ + Menaquinone 8 + Nicotinamide adenine dinucleotide phosphate - reduced -> Menaquinol 8 + Nicotinamide adenine dinucleotide phosphate in the cytosol. NADPH Quinone Reductase (Menaquinone-8), encoded by mdaB.
- Dimethyl sulfoxide [periplasm] + Menaquinol 8 [cytosol] -> Dimethyl sulfide [periplasm] + H2O [periplasm] + Menaquinone 8 [cytosol]. Dimethyl sulfoxide reductase (Menaquinol 8) (periplasm), encoded by torZ and torY.
- 4 H+ [cytosol] + Menaquinone 8 [cytosol] + Nicotinamide adenine dinucleotide - reduced [cytosol] -> 3 H+ [periplasm] + Menaquinol 8 [cytosol] + Nicotinamide adenine dinucleotide [cytosol]. NADH dehydrogenase (menaquinone-8 & 3 protons) (periplasm) (EC 1.6.5.3), encoded by nuoK and nuoM and nuoF and nuoH and nuoL and nuoA and nuoN and nuoB and nuoG and nuoI and nuoC and nuoJ and nuoE.
- 2 H+ [cytosol] + Menaquinol 8 [cytosol] + 0.5 O2 [cytosol] -> H2O [cytosol] + 2 H+ [periplasm] + Menaquinone 8 [cytosol]. Cytochrome oxidase bd (menaquinol-8: 2 protons) (periplasm), encoded by cbdA and cbdB.
- Formate [periplasm] + 2 H+ [cytosol] + Menaquinone 8 [cytosol] -> CO2 [periplasm] + H+ [periplasm] + Menaquinol 8 [cytosol]. Formate Dehydrogenase (menaquinone-8) (periplasm), encoded by (fdnG and fdnI and fdnH) or (fdoH and fdoG and fdoI).
- Menaquinol 8 + 2 O2 -> 2 H+ + Menaquinone 8 + 2 Superoxide anion in the cytosol. Quinol monooxygenase (menaquinol 8), encoded by ygiN.

Genes: glpC, glpB, glpA, glpD, poxB, ndh, wrbA, kefF, chrR, ynfG, ynfH, ynfF, ynfE, dmsB, dmsC, dmsA, caiB, caiD, trxB, trxA, trxC, sthA, nirD, nirB, narY, narZ, narW, narV, narG, narI, narJ, narH, pntB, pntA, torA, torC, torZ, torY, atpI, atpC, atpG, atpH, atpA, atpD, atpB, atpF, atpE, gcd, yliI, hyaB, hyaC, hyaA, hybC, hybO, hybA, hybB, cbdA, cbdB, cydB, cydA, cydX, ykgE, ykgG, ykgF, lldD, mdaB, ppk, dld, ygiN, hycD, hycC, hycB, hycF, hycE, hycG, cyoA, cyoB, cyoD, cyoC, sdhC, sdhD, sdhA, sdhB, nuoK, nuoM, nuoF, nuoH, nuoL, nuoA, nuoN, nuoB, nuoG, nuoI, nuoC, nuoJ, nuoE, caiC, fdoH, fdoG, fdoI, fdnG, fdnI, fdnH